bin14.fa_assembly.RAST.mdl (vicru93/Community-scale-metabolic-modelling-in-AD): Transport, Outer Membrane Porin
Organism: an organism or community that the file does not name
4 reactions and 1 gene.
The model file names no subsystems; reactions are grouped by the subsystem or pathway that their identifiers have in BiGG, VMH, KEGG or MetaCyc, so a group may be only a fragment of its pathway.

reaction | equation | compartment | EC | gene rule | PMID
Potassium uptake | K+ [cytosol] → K+ [extracellular space] | several | 1.A.1.-.- | bin14.fa_assembly.RAST.CDS.668 | -
ethanol transport via diffusion (extracellular to periplasm) | Ethanol [cytosol] ⇌ Ethanol [extracellular space] | several | - | - | -
acetaldehyde transport via diffusion (extracellular to periplasm) | Acetaldehyde [cytosol] ⇌ Acetaldehyde [extracellular space] | several | - | - | -
thiosulfate transport via diffusion (extracellular to periplasm) | H2S2O3 [cytosol] ⇌ H2S2O3 [extracellular space] | several | - | - | -